Path2Models BMID000000141337: Ascorbate and aldarate metabolism
Organism: Chloroherpeton thalassium (strain ATCC 35110 / GB-78)
1 reaction and 2 genes.
The model assigns no subsystems; reactions are grouped by the KEGG pathway of their KEGG reaction, so a group may be only a fragment of its pathway. Arrows are two-way because the pipeline did not curate directions.

- H2O + UDP-D-glucose(2-) + 2 NAD(+) <-> 3 H(+) + 2 NADH(2-) + UDP-alpha-D-glucuronate(3-) in the intracellular. UDP-glucose:NAD+ 6-oxidoreductase (EC 1.1.1.22), encoded by Ctha_0204 or MetaCyc_GHTO_206_MONOMER. KEGG R00286.